One subsystem of Path2Models BMID000000141345, a genome-scale metabolic model of Rickettsia rickettsii (strain Iowa): 4 reactions and 2 genes.
The model assigns no subsystems; reactions are grouped by the KEGG pathway of their KEGG reaction, so a group may be only a fragment of its pathway. Arrows are two-way because the pipeline did not curate directions.

1. cellobiose glucohydrolase, EC 3.2.1.21
   H2O + cellobiose <-> 2 beta-D-glucose  (intracellular)
   Genes: RrIowa_1297

2. 1,4-beta-D-Glucan glucohydrolase, EC 3.2.1.21
   H2O + Cellulose <-> beta-D-glucose + Cellulose  (intracellular)
   Genes: RrIowa_1297

3. D-Glucoside glucohydrolase, EC 3.2.1.21
   H2O + D-glucoside <-> a primary alcohol + alpha-D-glucose  (intracellular)
   Genes: RrIowa_1297

4. UDP-glucose:NAD+ 6-oxidoreductase, EC 1.1.1.22
   H2O + UDP-D-glucose(2-) + 2 NAD(+) <-> 3 H(+) + 2 NADH(2-) + UDP-alpha-D-glucuronate(3-)  (intracellular)
   Genes: RrIowa_1420

Genes: RrIowa_1297, RrIowa_1420

Subsystem: Starch and sucrose metabolism